AGORA2 Escherichia coli KTE72: Lipopolysaccharide biosynthesis
Organism: Escherichia coli KTE72
31 reactions and 34 genes.

1. Glucosyltransferase IV, reversible (GLCTR4r), EC 2.4.1.-
   hydrogenphosphate + Sucrose <-> D-Fructose + D-Glucose 1-phosphate  (cytosol)
   Genes: WP_001350259.1

2. 3-deoxy-D-manno-octulosonic-acid 8-phosphate synthease, reversible (KDOPSr), EC 2.5.1.55
   D-Arabinose 5-phosphate + Water + Phosphoenolpyruvate <-> 3-Deoxy-D-manno-octulosonate 8-phosphate + hydrogenphosphate  (cytosol)
   Genes: A1UG_RS14680

3. 3-deoxy-manno-octulosonate-8-phosphatase (KDOPP), EC 3.1.3.45
   Water + 3-Deoxy-D-manno-octulosonate 8-phosphate -> 3-Deoxy-D-manno-2-octulosonate + hydrogenphosphate  (cytosol)
   Genes: A1UG_RS03965

4. 3-deoxy-manno-octulosonate cytidylyltransferase (KDOCT2), EC 2.7.7.38
   CTP + 3-Deoxy-D-manno-2-octulosonate -> CMP-3-deoxy-D-manno-octulosonate + Diphosphate  (cytosol)
   Genes: (A1UG_RS05230 or WP_000030761.1 or WP_000011612.1 or A1UG_RS16735) or (A1UG_RS23060 or WP_000922441.1)

5. 3-deoxy-D-manno-octulosonic acid transferase (CDOSKT), EC 2.4.99.13
   CMP-3-deoxy-D-manno-octulosonate + KDO-lipid IV(A) <-> CMP + proton + KDO(2)-lipid IV(A)  (cytosol)

6. Endotoxin Synthesis (lauroyl transferase) (EDTXS1), EC 2.3.1.-
   Dodecanoyl-ACP (n-C12:0ACP) + KDO(2)-lipid IV(A) -> acyl carrier protein + KDO(2)-lipid IV(A) with laurate  (cytosol)
   Genes: A1UG_RS15665 or A1UG_RS08870 or WP_001295958.1 or A1UG_RS11965

7. Endotoxin Synthesis (myristoyl transferase) (EDTXS2), EC 2.3.1.-
   KDO(2)-lipid IV(A) with laurate + Myristoyl-ACP (n-C14:0ACP) -> acyl carrier protein + KDO(2)-lipid (A)  (cytosol)
   Genes: WP_001296141.1

8. heptosyltransferase I (LPS core synthesis) (HEPT1), EC 2.4.1.-
   ADP-L-glycero-D-manno-heptose + KDO(2)-lipid (A) -> ADP + proton + heptosyl-kdo2-lipidA  (cytosol)
   Genes: A1UG_RS01845

9. heptosyltransferase II (LPS core synthesis) (HEPT2), EC 2.4.1.-
   ADP-L-glycero-D-manno-heptose + heptosyl-kdo2-lipidA -> ADP + proton + heptosyl-heptosyl-kdo2-lipidA  (cytosol)
   Genes: A1UG_RS01850

10. LPS heptose kinase I (LPS core synthesis) (HEPK1), EC 2.7.1.166
   ATP + heptosyl-heptosyl-kdo2-lipidA -> ADP + proton + phospho-heptosyl-heptosyl-kdo2-lipidA  (cytosol)
   Genes: A1UG_RS01810

11. heptosyltransferase III (LPS core synthesis) (HEPT3), EC 2.4.1.-
   ADP-L-glycero-D-manno-heptose + phospho-heptosyl-heptosyl-kdo2-lipidA -> ADP + proton + heptosyl-phospho-heptosyl-heptosyl-kdo2-lipidA  (cytosol)
   Genes: A1UG_RS01800

12. LPS heptose kinase II (LPS core synthesis) (HEPK2), EC 2.7.1.167
   ATP + heptosyl-phospho-heptosyl-heptosyl-kdo2-lipidA -> ADP + proton + phospho-heptosyl-phospho-heptosyl-heptosyl-kdo2-lipidA  (cytosol)
   Genes: A1UG_RS01825

13. 3-deoxy-D-manno-octulosonic acid transferase III (LPS core biosynthesis) (MOAT3C), EC 2.4.99.12
   CMP-3-deoxy-D-manno-octulosonate + phospho-heptosyl-phospho-heptosyl-heptosyl-kdo2-lipidA -> CMP + proton + kdo-phospho-heptosyl-phospho-heptosyl-heptosyl-kdo2-lipidA  (cytosol)

14. rhamnosyltransferase I (LPS core biosynthesis) (RHAT1), EC 2.4.1.-
   dTDP-L-rhamnose + kdo-phospho-heptosyl-phospho-heptosyl-heptosyl-kdo2-lipidA -> dTDP + proton + inner core oligosaccharide lipid A (E coli)  (cytosol)

15. glucosyltransferase I (LPS core synthesis) (GLCTR1), EC 2.4.1.-
   inner core oligosaccharide lipid A (E coli) + UDPglucose -> glucosyl-inner core oligosaccharide lipid A + proton + UDP  (cytosol)
   Genes: A1UG_RS01805

16. galactosyltransferase I (LPS core synthesis) (GALT1), EC 2.4.1.-
   glucosyl-inner core oligosaccharide lipid A + UDPglucose -> galactosyl-glucosyl-inner core oligosaccharide lipid A + proton + UDP  (cytosol)

17. glucosyltransferase II (LPS core synthesis) (GLCTR2), EC 2.4.1.-
   galactosyl-glucosyl-inner core oligosaccharide lipid A + UDPglucose -> glucosyl-galactosyl-glucosyl-inner core oligosaccharide lipid A + proton + UDP  (cytosol)

18. glucosyltransferase III (LPS core synthesis) (GLCTR3), EC 2.4.1.-
   glucosyl-galactosyl-glucosyl-inner core oligosaccharide lipid A + UDPglucose -> glucosyl-glucosyl-galactosyl-glucosyl-inner core oligosaccharide lipid A + proton + UDP  (cytosol)
   Genes: A1UG_RS01830

19. heptosyltransferase IV (LPS core synthesis) (HEPT4), EC 2.4.1.56
   ADP-L-glycero-D-manno-heptose + glucosyl-glucosyl-galactosyl-glucosyl-inner core oligosaccharide lipid A -> ADP + core oligosaccharide lipid A + proton  (cytosol)

20. 3-deoxy-D-manno-octulosonic acid transferase (MOAT), EC 2.4.99.12
   CMP-3-deoxy-D-manno-octulosonate + 2,3,23-Tetrakis(beta-hydroxymyristoyl)-D-glucosaminyl-1,6-beta-D-glucosamine 1,4-bisphosphate -> CMP + proton + KDO-lipid IV(A)  (cytosol)

21. sedoheptulose 7-phosphate isomerase (reversible) (S7PIr), EC 5.3.1.-
   Sedoheptulose 7-phosphate <-> D-Glycero-D-manno-heptose 7-phosphate  (cytosol)

22. D-glycero-D-manno-heptose 7-phosphate kinase (GMHEPK), EC 2.7.1.167, 2.7.7.70
   ATP + D-Glycero-D-manno-heptose 7-phosphate -> ADP + D-Glycero-D-manno-heptose 1,7-bisphosphate + proton  (cytosol)

23. D-glycero-D-manno-heptose 1,7-bisphosphate phosphatase (GMHEPPA), EC 3.1.3.82, 3.1.3.83
   D-Glycero-D-manno-heptose 1,7-bisphosphate + Water -> D-Glycero-D-manno-heptose 1-phosphate + hydrogenphosphate  (cytosol)
   Genes: A1UG_RS22930 or WP_001350296.1

24. D-glycero-D-manno-hepose 1-phosphate adenyltransferase (GMHEPAT), EC 2.7.1.167, 2.7.7.70
   ATP + D-Glycero-D-manno-heptose 1-phosphate + proton -> ADP-D-glycero-D-manno-heptose + Diphosphate  (cytosol)

25. ADP-D-glycero-D-manno-heptose epimerase (AGMHE), EC 5.1.3.20
   ADP-D-glycero-D-manno-heptose -> ADP-L-glycero-D-manno-heptose  (cytosol)
   Genes: A1UG_RS01855 or WP_001519308.1

26. dTDP-4-dehydrorhamnose reductase, reversible (TDPDRRr), EC 1.1.1.133
   dTDP-4-dehydro-6-deoxy-L-mannose(2-) + proton + Nicotinamide adenine dinucleotide phosphate - reduced <-> dTDP-L-rhamnose + Nicotinamide adenine dinucleotide phosphate  (cytosol)
   Genes: A1UG_RS10640 or A1UG_RS10640

27. UDP-3-O-acetylglucosamine deacetylase (UHGADA), EC 3.5.1.108
   Water + UDP-3-O-(3-hydroxytetradecanoyl)-N-acetylglucosamine -> Acetate + UDP-3-O-(3-hydroxytetradecanoyl)-D-glucosamine  (cytosol)
   Genes: A1UG_RS23455 or WP_000595482.1

28. UDP-3-O-(3-hydroxymyristoyl)glucosamine acyltransferase (U23GAAT), EC 2.3.1.191
   (R)-3-Hydroxytetradecanoyl-[acyl-carrier protein] + UDP-3-O-(3-hydroxytetradecanoyl)-D-glucosamine -> acyl carrier protein + proton + UDP-2,3-bis(3-hydroxytetradecanoyl)glucosamine  (cytosol)
   Genes: A1UG_RS23040

29. Lipid A disaccaride synthase (LPADSS), EC 2.4.1.182
   2,3-Bis(3-hydroxytetradecanoyl)-beta-D-glucosaminyl 1-phosphate + UDP-2,3-bis(3-hydroxytetradecanoyl)glucosamine -> proton + Lipid A Disaccharide + UDP  (cytosol)
   Genes: WP_000139678.1 or A1UG_RS23025

30. Tetraacyldisaccharide 4kinase (TDSK), EC 2.7.1.130
   ATP + Lipid A Disaccharide -> ADP + proton + 2,3,23-Tetrakis(beta-hydroxymyristoyl)-D-glucosaminyl-1,6-beta-D-glucosamine 1,4-bisphosphate  (cytosol)
   Genes: WP_000570557.1 or A1UG_RS16750

31. UDP-sugar hydrolase (USHD), EC 3.6.1.45
   Water + UDP-2,3-bis(3-hydroxytetradecanoyl)glucosamine -> 2 proton + 2,3-Bis(3-hydroxytetradecanoyl)-beta-D-glucosaminyl 1-phosphate + UMP  (cytosol)
   Genes: A1UG_RS18425

Genes: A1UG_RS01855, WP_001519308.1, A1UG_RS15665, A1UG_RS08870, WP_001295958.1, A1UG_RS11965, WP_001296141.1, A1UG_RS01805, A1UG_RS01830, WP_001350259.1, A1UG_RS22930, WP_001350296.1, A1UG_RS01810, A1UG_RS01825, A1UG_RS01845, A1UG_RS01850, A1UG_RS01800, A1UG_RS05230, WP_000030761.1, WP_000011612.1, A1UG_RS16735, A1UG_RS23060, WP_000922441.1, A1UG_RS03965, A1UG_RS14680, WP_000139678.1, A1UG_RS23025, A1UG_RS10640, WP_000570557.1, A1UG_RS16750, A1UG_RS23040, A1UG_RS23455, WP_000595482.1, A1UG_RS18425